Glycine, serine and threonine metabolism in an organism or community that the file does not name
Subsystem of MEint3163_SEED_model (celawson87/reverseEcology), a genome-scale metabolic model of an organism or community that the file does not name. It holds 17 reactions and 18 genes.
The model file names no subsystems; reactions are grouped by the subsystem or pathway that their identifiers have in BiGG, VMH, KEGG or MetaCyc, so a group may be only a fragment of its pathway.

1. L-Homoserine:NADP+ oxidoreductase (rxn01302_c0), EC 1.1.1.3
   NADP + L-Homoserine ⇌ H+ + L-Aspartate4-semialdehyde + NADPH  (cytosol_0)
   Genes: kb|g.261651.CDS.43

2. L-Homoserine:NAD+ oxidoreductase (rxn01301_c0), EC 1.1.1.3
   NAD + L-Homoserine ⇌ H+ + L-Aspartate4-semialdehyde + NADH  (cytosol_0)
   Genes: kb|g.261651.CDS.43

3. ATP:L-homoserine O-phosphotransferase (rxn01300_c0), EC 2.7.1.39
   ATP + L-Homoserine ⇌ O-Phospho-L-homoserine + ADP  (cytosol_0)
   Genes: kb|g.261651.CDS.550

4. O-Phospho-L-homoserine phospho-lyase (adding water) (rxn01069_c0), EC 4.2.99.2
   H2O + O-Phospho-L-homoserine → L-Threonine + H+ + Phosphate  (cytosol_0)
   Genes: kb|g.261651.CDS.44

5. L-Threonine acetaldehyde-lyase (rxn00541_c0), EC 4.1.2.5
   L-Threonine ⇌ Acetaldehyde + Glycine  (cytosol_0)
   Genes: kb|g.261651.CDS.356 or kb|g.261651.CDS.1770

6. glycine:lipoylprotein oxidoreductase (decarboxylating and (rxn06377_c0), EC 1.4.4.2
   H+ + Lipoylprotein + Glycine → CO2 + S-Aminomethyldihydrolipoylprotein  (cytosol_0)
   Genes: kb|g.261651.CDS.360

7. S-aminomethyldihydrolipoylprotein:(6S)-tetrahydrofolate (rxn06600_c0), EC 2.1.2.10
   Tetrahydrofolate + S-Aminomethyldihydrolipoylprotein → NH3 + 5-10-Methylenetetrahydrofolate + Dihydrolipolprotein  (cytosol_0)
   Genes: kb|g.261651.CDS.367 and kb|g.261651.CDS.362

8. 5,10-Methylenetetrahydrofolate:glycine hydroxymethyltransferase (rxn00692_c0), EC 2.1.2.1
   H2O + 5-10-Methylenetetrahydrofolate + Glycine ⇌ Tetrahydrofolate + L-Serine  (cytosol_0)
   Genes: kb|g.261651.CDS.1638

9. L-Serine hydro-lyase (adding indoleglycerol-phosphate) (rxn01964_c0), EC 4.2.1.20
   Indoleglycerol phosphate + L-Serine → L-Tryptophan + Glyceraldehyde3-phosphate + H2O  (cytosol_0)
   Genes: kb|g.261651.CDS.802 and kb|g.261651.CDS.803

10. dihydrolipoylprotein:NAD+ oxidoreductase (rxn06493_c0), EC 1.8.1.4
   NAD + Dihydrolipolprotein ⇌ H+ + NADH + Lipoylprotein  (cytosol_0)
   Genes: (kb|g.261651.CDS.367 and unknown genes or (kb|g.261651.CDS.367 and kb|g.261651.CDS.360)

11. L-threonine ammonia-lyase (rxn00737_c0), EC 4.3.1.19
   L-Threonine → NH3 + 2-Oxobutyrate  (cytosol_0)
   Genes: kb|g.261651.CDS.478

12. ATP:L-aspartate 4-phosphotransferase (rxn00337_c0), EC 2.7.2.4
   H+ + ATP + L-Aspartate ⇌ 4-Phospho-L-aspartate + ADP  (cytosol_0)
   Genes: kb|g.261651.CDS.1116

13. L-Aspartate-4-semialdehyde:NADP+ oxidoreductase (phosphorylating) (rxn01643_c0), EC 1.2.1.11
   4-Phospho-L-aspartate + NADPH → NADP + L-Aspartate4-semialdehyde + Phosphate  (cytosol_0)
   Genes: kb|g.261651.CDS.1114

14. ATP:(R)-glycerate 3-phosphotransferase (rxn01102_c0), EC 2.7.1.31
   ATP + Glycerate ⇌ 3-Phosphoglycerate + ADP  (cytosol_0)
   Genes: kb|g.261651.CDS.989

15. 3-Phospho-D-glycerate:NAD+ 2-oxidoreductase (rxn01101_c0), EC 1.1.1.95
   NAD + 3-Phosphoglycerate ⇌ H+ + NADH + 3-Phosphonooxypyruvate  (cytosol_0)
   Genes: kb|g.261651.CDS.1430

16. L-O-Phosphoserine phosphohydrolase (rxn00420_c0), EC 3.1.3.3
   phosphoserine + H2O → H+ + Phosphate + L-Serine  (cytosol_0)
   Genes: kb|g.261651.CDS.1443

17. choline dehydrogenase (rxn10770_c0), EC 1.1.1.1
   NAD + Choline ⇌ H+ + NADH + Betaine aldehyde  (cytosol_0)
   Genes: kb|g.261651.CDS.62

Genes: kb|g.261651.CDS.356, kb|g.261651.CDS.1770, kb|g.261651.CDS.43, kb|g.261651.CDS.1430, kb|g.261651.CDS.478, kb|g.261651.CDS.360, kb|g.261651.CDS.44, kb|g.261651.CDS.802, kb|g.261651.CDS.803, kb|g.261651.CDS.550, kb|g.261651.CDS.1638, kb|g.261651.CDS.1116, kb|g.261651.CDS.367, kb|g.261651.CDS.362, kb|g.261651.CDS.989, kb|g.261651.CDS.1114, kb|g.261651.CDS.1443, kb|g.261651.CDS.62